Sulfur cycle - Emticicia oligotrophica
KEGG pathway eol01320
Organism: Emticicia oligotrophica (Prokaryotes > Bacteria > Bacteroidota > Emticicia)
Derived from the reference map by orthology, which does not show that the pathway is active here.
Only part of this genome's gene assignments is listed here.
Class: Pathway map

Assimilatory sulfate reduction, sulfate => H2S (module M00176, complete in this genome):
Step 1: Sulfate => Adenylyl sulfate. ATP + Sulfate <=> Diphosphate + Adenylyl sulfate (R00529, EC 2.7.7.4). Catalysed by sulfate adenylyltransferase subunit 1: Emtol_3939; sulfate adenylyltransferase subunit 2: Emtol_3940.
Step 2: Adenylyl sulfate => 3'-Phosphoadenylyl sulfate. ATP + Adenylyl sulfate <=> ADP + 3'-Phosphoadenylyl sulfate (R00509, EC 2.7.1.25). Catalysed by adenylylsulfate kinase: Emtol_2060.
Step 3: 3'-Phosphoadenylyl sulfate => Sulfite. Thioredoxin + 3'-Phosphoadenylyl sulfate <=> Thioredoxin disulfide + Sulfite + Adenosine 3',5'-bisphosphate (R02021, EC 1.8.4.8). Catalysed by phosphoadenosine phosphosulfate reductase: Emtol_3941.
Step 4: Sulfite => Hydrogen sulfide. Hydrogen sulfide + 6 Oxidized ferredoxin + 3 H2O <=> Sulfite + 6 Reduced ferredoxin + 6 H+ (R00859, EC 1.8.7.1). Catalysed by sulfite reductase (ferredoxin): Emtol_3943.

Further reactions:
* Thiosulfate => Tetrathionate. 2 Thiosulfate + 2 Ferricytochrome c <=> Tetrathionate + 2 Ferrocytochrome c (R00029, EC 1.8.2.2). Catalysed by thiosulfate dehydrogenase: Emtol_3138.
* Thiosulfate => Sulfate. Thiosulfate + 5 H2O + 8 Ferricytochrome c <=> 2 Sulfate + 8 Ferrocytochrome c + 10 H+ (R10151). Catalysed by S-sulfosulfanyl-L-cysteine sulfohydrolase: Emtol_3140.
* Hydrogen sulfide => Sulfur. Hydrogen sulfide + 2 Ferricytochrome c <=> Sulfur + 2 Ferrocytochrome c + 2 H+ (R09499, EC 1.8.2.3). Catalysed by sulfide dehydrogenase [flavocytochrome c] flavoprotein chain: Emtol_0826.

Modules complete in this genome:
* Assimilatory sulfate reduction, sulfate => H2S (M00176)
